One subsystem of AGORA 1.03 Clostridium difficile NAP07, a genome-scale metabolic model of Clostridium difficile NAP07: 3 reactions and 5 genes.

- 2-Oxobutanoate + CoA → Formate + Propanoyl-CoA in the cytosol. 2-Oxobutanoate formate lyase (EC 2.3.1, 2.3.1.54), encoded by (525258.3.peg.123 and 525258.3.peg.3269) or 525258.3.peg.2071 or 525258.3.peg.891.
- phosphate + Propanoyl-CoA → CoA + Propanoyl phosphate in the cytosol. Phosphate acetyltransferase (EC 2.3.1.222, 2.3.1.8), no gene assigned.
- ADP + Propanoyl phosphate ⇌ ATP + propionate in the cytosol. Propionate kinase (EC 2.7.2.15), encoded by 525258.3.peg.3207.

Genes: 525258.3.peg.123, 525258.3.peg.3269, 525258.3.peg.2071, 525258.3.peg.891, 525258.3.peg.3207

Subsystem: Propanoate metabolism